Secondary Metabolites: Trehalose Biosynthesis and Metabolism (SMP0446325)

Organism: Bacteroides eggerthii 1_2_48FAA
Category: Metabolite Pathway / Metabolic
Propagated by homology from SMP0000984

Description
Threhalose biosynthesis begins with an Alpha-D-glucose-1-phosphate interacting with an ATP through a glucose-1-phosphate adenylyltransferase resulting in the release of a pyrophosphate and an ADP-glucose. The latter compound interacts in a reversible reaction with an amylose through a glycogen synthase resulting in the release of an ADP and an amylose. Amylose then interacts in a reversible reaction with 1,4-α-glucan branching enzyme resulting in a glycogen Glycogen can also be produced by a reversible reaction with Amylose through a maltodextrin phosphorylase, releasing a phosphate and a glycogen. Glycogen is then transformed into trehalose through a glycogen debranching enzyme. Alpha Alpha Trehalose can be degraded by reacting with with a water molecule through a cytoplasmic trehalase resulting in the release of a Beta-D-glucose and an Alpha-D-glucose.phosphorylated resulting in a Beta-D-glucose 6-phosphate. This compound is phosphorylated and can then join glycolysis Alpha Alpha Trehalose can be degraded in the periplasmic space by reacting with with a water molecule through a periplasmic trehalase resulting in the release of a Beta-D-glucose and an Alpha-D-glucose. The beta-D-glucose can be transported into the cytosol through a PTS permease where it is phosphorylated resulting in a Beta-D-glucose 6-phosphate. This compound can then join glycolysis